Aromatic Compound degradation in an organism or community that the file does not name
Subsystem of SRR9220687.asm1 (Gibbons-Lab/2021_microbiome_course_data), a genome-scale metabolic model of an organism or community that the file does not name. It holds 5 reactions and 3 genes.
The model file names no subsystems; reactions are grouped by the subsystem or pathway that their identifiers have in BiGG, VMH, KEGG or MetaCyc, so a group may be only a fragment of its pathway.

1. Benzyl alcohol dehydrogenase, EC 1.1.1.1, 1.1.1.21, 1.1.1.90
   Benzyl alcohol + NAD+ ⇌ Benzaldehyde + H+ + NADH  (cytosol)
   Genes: k141_21_358

2. Benzaldehyde dehydrogenase, EC 1.2.1.28, 1.2.1.29
   Benzaldehyde + H2O + NAD+ ⇌ Benzoate + 2 H+ + NADH  (cytosol)

3. Succinyl:benzoate CoA transferase
   Benzoate + 4 H+ + Succinyl-CoA ⇌ Benzoyl-CoA + Succinate  (cytosol)

4. Benzoylsuccinyl-CoA thiolase
   CoA + 4 H+ + O-Succinylbenzoyl-CoA ⇌ Benzoyl-CoA + Succinyl-CoA  (cytosol)

5. 2-[hydroxy(phenyl)methyl]-succinyl-CoA dehydrogenase
   (Hydroxymethylphenyl)succinyl-CoA + NAD+ ⇌ H+ + NADH + O-Succinylbenzoyl-CoA  (cytosol)
   Genes: k141_12_181 and k141_12_484

Genes: k141_21_358, k141_12_181, k141_12_484